akk_GCF_018847135.1 (Zhangjyfree/fast-mic-manuscript): TCA cycle VIII (Chlamydia)
Organism: an organism or community that the file does not name
19 reactions and 11 genes.

- NAD + L-Malate <-> H+ + NADH + Oxaloacetate in the cytosol. (S)-malate:NAD+ oxidoreductase (EC 1.1.1.37), encoded by NZ_CP072025_1_1529. KEGG R00342; MetaNetX MNXR101439.
- 2-Oxoglutarate + L-Aspartate <-> Oxaloacetate + L-Glutamate in the cytosol. L-Aspartate:2-oxoglutarate aminotransferase (EC 2.6.1.1, 2.6.1.57, 2.6.1.27), encoded by NZ_CP072025_1_1762 or NZ_CP072025_1_2032 or NZ_CP072025_1_2533. KEGG R00355; MetaNetX MNXR96079.
- 2-Oxoglutarate + L-Phenylalanine <-> L-Glutamate + Phenylpyruvate in the cytosol. L-Phenylalanine:2-oxoglutarate aminotransferase (EC 2.6.1.1, 2.6.1.57, 2.6.1.27), encoded by NZ_CP072025_1_1762 or NZ_CP072025_1_2032 or NZ_CP072025_1_2533. MetaNetX MNXR102631.
- 2-Oxoglutarate + L-Tyrosine <-> L-Glutamate + p-hydroxyphenylpyruvate in the cytosol. L-Tyrosine:2-oxoglutarate aminotransferase (EC 2.6.1.1, 2.6.1.57, 2.6.1.27), encoded by NZ_CP072025_1_1762 or NZ_CP072025_1_2032 or NZ_CP072025_1_2533. KEGG R00734; MetaNetX MNXR105000.
- 2-Oxoglutarate + L-Cysteine <-> L-Glutamate + Mercaptopyruvate in the cytosol. L-Cysteine:2-oxoglutarate aminotransferase (EC 2.6.1.1, 2.6.1.57, 2.6.1.27), encoded by NZ_CP072025_1_1762 or NZ_CP072025_1_2032 or NZ_CP072025_1_2533. KEGG R00895, R00896; MetaNetX MNXR96990.
- 2-Oxoglutarate + L-Cysteate <-> L-Glutamate + 3-Sulfopyruvate in the cytosol. L-Cysteate:2-oxoglutarate aminotransferase (EC 2.6.1.1, 2.6.1.57, 2.6.1.27), encoded by NZ_CP072025_1_1762 or NZ_CP072025_1_2032 or NZ_CP072025_1_2533. KEGG R02433; MetaNetX MNXR95161.
- 2-Oxoglutarate + 3-Sulfinoalanine <-> L-Glutamate + 3-Sulfinopyruvate in the cytosol. 3-Sulfino-L-alanine:2-oxoglutarate aminotransferase (EC 2.6.1.1, 2.6.1.57, 2.6.1.27), encoded by NZ_CP072025_1_1762 or NZ_CP072025_1_2032 or NZ_CP072025_1_2533. KEGG R02619; MetaNetX MNXR107620.
- 2-Oxoglutarate + (2S,4R)-2-amino-4-hydroxypentanedioate <-> L-Glutamate + (2R)-2-hydroxy-4-oxopentanedioate in the cytosol. L-erythro-4-Hydroxyglutamate:2-oxoglutarate aminotransferase (EC 2.6.1.1, 2.6.1.57, 2.6.1.27), encoded by NZ_CP072025_1_1762 or NZ_CP072025_1_2032 or NZ_CP072025_1_2533.
- L-Malate <-> H2O + Fumarate in the cytosol. (S)-malate hydro-lyase (fumarate-forming) (EC 4.2.1.2), encoded by NZ_CP072025_1_2540. KEGG R01082; MetaNetX MNXR99705.
- Fumarate + Menaquinol 8 -> Succinate + Menaquinone 8 in the cytosol. fumarate reductase (EC 1.3.5.1), encoded by NZ_CP072025_1_1238.
- ATP + CoA + Succinate <-> Phosphate + ADP + Succinyl-CoA in the cytosol. Succinate:CoA ligase (ADP-forming) (EC 6.2.1.5), encoded by NZ_CP072025_1_1972 and NZ_CP072025_1_1973. KEGG R00405; MetaNetX MNXR104635.
- Succinate + Ubiquinone-8 -> Fumarate + Ubiquinol-8 in the cytosol. fumarate reductase complex (i.e. FRD, involved in anaerobic respiration, repressed in aerobic respiration) (EC 1.3.5.1), encoded by NZ_CP072025_1_1238.
- Fumarate + 2-Demethylmenaquinol 8 -> Succinate + 2-Demethylmenaquinone 8 in the cytosol. fumarate reductase (EC 1.3.5.1), encoded by NZ_CP072025_1_1238.
- Succinate + Ubiquinone-6 -> Fumarate + Ubiquinol-6 in the cytosol. Succinic dehydrogenase (EC 1.3.5.1), encoded by NZ_CP072025_1_1238.
- Fumarate + Menaquinol6 -> Succinate + Menaquinone6 in the cytosol. fumarate reductase (EC 1.3.5.1), encoded by NZ_CP072025_1_1238.
- Fumarate [cytosol] + mql7 [extracellular space] <-> Succinate [cytosol] + Menaquinone 7 [extracellular space]. succinate dehydrogenase (menaquinol 7:0 proton) (EC 1.3.5.1), encoded by NZ_CP072025_1_1238.
- Fumarate [cytosol] + methymenaquinol 7 [extracellular space] -> Succinate [cytosol] + methylmenaquinone 7 [extracellular space]. succinate dehydrogenase (methylmenaquinol 7: 0proton) (EC 1.3.5.1), encoded by NZ_CP072025_1_1238.
- H+ + ATP + CoA + Itaconate <-> Phosphate + ADP + Itaconyl-CoA in the cytosol. Itaconate:CoA ligase (ADP-forming) (EC 6.2.1.5), encoded by NZ_CP072025_1_1972 and NZ_CP072025_1_1973. KEGG R02404; MetaNetX MNXR100884.
- NAD + CoA + 2-Oxoglutarate -> CO2 + NADH + Succinyl-CoA in the cytosol. 2-Oxoglutarate dehydrogenase complex (EC 1.2.4.2), encoded by NZ_CP072025_1_1875 or NZ_CP072025_1_1878 or NZ_CP072025_1_1879. KEGG R08549; MetaNetX MNXR95655.